Phenylobacterium-zucineum (paromita98/RECONSTRUCTION-OF-GENOME-SCALE-METABOLIC-MODEL): sulfide oxidation III (to sulfite)
Organism: Phenylobacterium zucineum
3 reactions.

- H2O + O2 + S => H+ + Sulfite in the cytosol. Sulfur:oxygen oxidoreductase (EC 1.13.11.18), no gene assigned.
- H2O + O2 + S-Sulfanylglutathione => 2 H+ + GSH + Sulfite in the cytosol. S-sulfanylglutathione:oxygen oxidoreductase (EC 1.13.11.18), no gene assigned. KEGG R08678; MetaNetX MNXR112193.
- H+ + GSH + S <=> S-Sulfanylglutathione in the cytosol. R08677 (EC 1.13.11.18), no gene assigned.